One subsystem of KBase model GCF_000279145.1, a genome-scale metabolic model of Melioribacter roseus P3M-2: 5 reactions and 2 genes.
The model file names no subsystems; reactions are grouped by the subsystem or pathway that their identifiers have in BiGG, VMH, KEGG or MetaCyc, so a group may be only a fragment of its pathway.

1. ATP:thiamine diphosphotransferase, EC 2.7.6.2
   ATP + Thiamin ⇌ AMP + TPP + H+  (cytosol)
   Genes: MROS_RS13320

2. 1-Deoxy-D-xylulose-5-phosphate pyruvate-lyase (carboxylating), EC 2.2.1.7
   Pyruvate + H+ + Glyceraldehyde3-phosphate → CO2 + 1-deoxy-D-xylulose5-phosphate  (cytosol)
   Genes: MROS_RS11900

3. ATP:4-amino-2-methyl-5-phosphomethylpyrimidine phosphotransferase, EC 2.7.4.7
   ATP + H+ + 4-Amino-5-phosphomethyl-2-methylpyrimidine → ADP + 4-Amino-2-methyl-5-diphosphomethylpyrimidine  (cytosol)

4. 2-methyl-4-amino-5-hydroxymethylpyrimidine-diphosphate:4-methyl-5-(2-phosphoethyl)-thiazole 2-methyl-4-aminopyridine-5-methenyltransferase, EC 2.5.1.3
   4-Methyl-5--2-phosphoethyl-thiazole + 4-Amino-2-methyl-5-diphosphomethylpyrimidine → PPi + Thiamine phosphate  (cytosol)

5. ATP:thiamin-phosphate phosphotransferase, EC 2.7.4.16
   ATP + H+ + Thiamine phosphate → ADP + TPP  (cytosol)

Genes: MROS_RS13320, MROS_RS11900

Subsystem: Thiamine metabolism